Reactions with no subsystem in Deinococcus radiodurans (strain ATCC 13939 / DSM 20539 / JCM 16871 / LMG 4051 / NBRC 15346 / NCIMB 9279 / R1 / VKM B-1422) (part 5 of 5)
Subsystem of Path2Models BMID000000141241, a genome-scale metabolic model of Deinococcus radiodurans (strain ATCC 13939 / DSM 20539 / JCM 16871 / LMG 4051 / NBRC 15346 / NCIMB 9279 / R1 / VKM B-1422). It holds 705 reactions and 431 genes.

- 2 a biotinylated [BCCP monomer] ⇌ a biotinylated [BCCP dimer] in the intracellular. MNXR22800_i, no gene assigned.
- polynucleotide ⇌ tRNA containing 5,6-dihydrouridine in the intracellular. MNXR63853_i, encoded by MetaCyc_GH46_1729_MONOMER.
- H2O + a phosphoprotein ⇌ protein polypeptide chain + phosphate in the intracellular. Phosphoprotein phosphohydrolase (EC 3.1.3.16), encoded by MetaCyc_GH46_305_MONOMER.
- ATP + protein polypeptide chain ⇌ a phosphoprotein + ADP in the intracellular. ATP:protein phosphotransferase (EC 2.7.1.13, 2.7.11.1, 2.7.11.10, 2.7.11.11, 2.7.11.12, 2.7.11.13, 2.7.11.17, 2.7.11.21, 2.7.11.22, 2.7.11.24, 2.7.11.25, 2.7.11.30, 2.7.11.8, 2.7.11.9, 2.7.12.1, 2.7.12.2), encoded by MetaCyc_GH46_3023_MONOMER or MetaCyc_GH46_3026_MONOMER or MetaCyc_GH46_61_MONOMER or MetaCyc_GH46_1240_MONOMER or MetaCyc_GH46_1270_MONOMER or MetaCyc_GH46_2570_MONOMER.
- H(+) + N(2)-formyl-N(1)-(5-phospho-D-ribosyl)glycinamide(2-) + ADP + phosphate ⇌ ATP + formate + N(1)-(5-phospho-D-ribosyl)glycinamide(1-) in the intracellular. glycinamide ribonucleotide transformylase (EC 2.1.2.-), encoded by MetaCyc_GH46_2062_MONOMER.
- L-cysteine zwitterion + an L-cysteine desulfurase ⇌ L-alanine zwitterion + an [L-cysteine desulfurase]-S-sulfanyl-L-cysteine in the intracellular. MNXR24160_i (EC 2.8.1.7), no gene assigned.
- AMP + an L-cysteine desulfurase + a thiocarboxy-adenylated-[ThiS-Protein] ⇌ an [L-cysteine desulfurase]-S-sulfanyl-L-cysteine + a carboxy-adenylated-[ThiS sulfur-carrier protein] in the intracellular. MNXR22265_i, no gene assigned.
- a ThiI sulfur-carrier protein + AMP + a thiocarboxy-adenylated-[ThiS-Protein] ⇌ a [ThiI sulfur-carrier protein]-S-sulfanylcysteine + a carboxy-adenylated-[ThiS sulfur-carrier protein] in the intracellular. MNXR24016_i, no gene assigned.
- L-cysteine zwitterion + a [ThiI sulfur-carrier protein]-L-cysteine ⇌ a [ThiI sulfur-carrier protein]-S-sulfanylcysteine + L-alanine zwitterion in the intracellular. MNXR49832_i (EC 2.8.1.7), no gene assigned.
- a polycistronic tRNA precursor ⇌ a polycistronic tRNA precursor + a tRNA precursor with a 5' extension and a long 3' trailer in the intracellular. MNXR24306_i (EC 3.1.26.12), encoded by MetaCyc_GH46_364_MONOMER.
- isocitrate(3-) ⇌ citrate in the intracellular. citrate hydroxymutase (EC 4.2.1.3), encoded by DR_1720.
- (2S)-2-isopropylmalate(2-) ⇌ (2R,3S)-3-isopropylmalate(2-) in the intracellular. 3-isopropylmalate dehydratase (EC 4.2.1.33), encoded by DR_1778 or DR_1784 or MetaCyc_GH46_1640_MONOMER or MetaCyc_GH46_1644_MONOMER or MetaCyc_GH46_1810_MONOMER or MetaCyc_GH46_1816_MONOMER.
- H2O + Asn-tRNA(Asn) ⇌ 2 H(+) + L-asparagine zwitterion + tRNA(Asn) in the intracellular. MNXR62606_i (EC 3.1.1.29), encoded by MetaCyc_GH46_2421_MONOMER.
- single-stranded DNA ⇌ a short RNA Segment in the intracellular. MNXR63873_i (EC 2.7.7.-), encoded by MetaCyc_GH46_620_MONOMER.
- a (R)-3-hydroxycerotoyl-[acp] ⇌ a trans-hexacos-2-enoyl-[acp] + H2O in the intracellular. MNXR20822_i (EC 2.3.1.-), no gene assigned.
- CMP + H2O ⇌ cytidine + phosphate in the intracellular. RXN-14026, encoded by MetaCyc_GH46_518_MONOMER.
- an AP(apurinic or apyrimidinic) site created by glycosylic bond cleavage ⇌ a damaged DNA (purine or pyrimidine) in the intracellular. MNXR24139_i (EC 3.2.2.23), encoded by MetaCyc_GH46_504_MONOMER.
- H(+) + streptomycin 3''-phosphate(1+) + ADP ⇌ streptomycin(3+) + ATP in the intracellular. ATP:streptomycin 3''-phosphotransferase (EC 2.7.1.87), encoded by MetaCyc_GH46_466_MONOMER.
- AMP + RNase II substrate with no poly-A tail ⇌ RNase II poly-A substrate mRNA in the intracellular. MNXR24324_i (EC 3.1.13.1), encoded by MetaCyc_GH46_20_MONOMER or MetaCyc_GH46_364_MONOMER.
- a (R)-3-hydroxylignoceroyl-[acp] ⇌ a trans-tetracos-2-enoyl-[acp] + H2O in the intracellular. MNXR24544_i (EC 2.3.1.-), no gene assigned.
- a (R)-3-hydroxyarachidoyl-[acp] ⇌ a trans-eicos-2-enoyl-[acp] + H2O in the intracellular. MNXR24494_i (EC 2.3.1.-), no gene assigned.
- a cis-Δ3-decenoyl-[acp] ⇌ a trans-Δ2-decenoyl-[acp] in the intracellular. MNXR20037_i (EC 5.3.3.14), no gene assigned.
- beta-D-glucose 1-phosphate(2-) ⇌ alpha-D-glucose 1-phosphate(2-) in the intracellular. MNXR37313_i, no gene assigned.
- limit dextrin + alpha-D-glucose 1-phosphate(2-) ⇌ glycogen + phosphate in the intracellular. MNXR61973_i (EC 2.4.1.1), encoded by MetaCyc_GH46_2241_MONOMER.
- H2O + glycogen ⇌ linear maltodextrin in the intracellular. MNXR63227_i (EC 3.2.1.68), no gene assigned.
- alpha,alpha-trehalose + linear maltodextrin ⇌ a maltooligosyl-trehalose in the intracellular. MNXR61690_i (EC 3.2.1.141), encoded by MetaCyc_GH46_475_MONOMER.
- linear maltodextrin ⇌ a maltooligosyl-trehalose in the intracellular. MNXR61837_i (EC 5.4.99.15), encoded by MetaCyc_GH46_474_MONOMER.
- linear maltodextrin + phosphate ⇌ linear maltodextrin + alpha-D-glucose 1-phosphate(2-) in the intracellular. 1,4-alpha-D-Glucan:orthophosphate alpha-D-glucosyltransferase (EC 2.4.1.1), encoded by MetaCyc_GH46_2241_MONOMER.
- a linear malto-oligosaccharide + phosphate ⇌ a linear malto-oligosaccharide + alpha-D-glucose 1-phosphate(2-) in the intracellular. MNXR37560_i (EC 2.4.1.1), encoded by MetaCyc_GH46_2241_MONOMER.
- alpha-maltotriose + alpha-D-glucose 1-phosphate(2-) ⇌ alpha-maltotetraose + phosphate in the intracellular. MNXR39737_i (EC 2.4.1.1), encoded by MetaCyc_GH46_2241_MONOMER.
- H2O + limit dextrin ⇌ alpha-maltotetraose + a debranched limit dextrin in the intracellular. MNXR63884_i (EC 3.2.1.33), no gene assigned.
- beta-D-glucose + a debranched limit dextrin ⇌ a limit dextrin with short branches + H2O in the intracellular. MNXR19762_i (EC 3.2.1.33), no gene assigned.
- limit dextrin ⇌ a limit dextrin with short branches in the intracellular. MNXR63669_i (EC 2.4.1.25), no gene assigned.
- alpha-D-glucose 1-phosphate(2-) ⇌ a debranched limit dextrin + phosphate in the intracellular. MNXR37839_i (EC 2.4.1.1), encoded by MetaCyc_GH46_2241_MONOMER.
- beta-D-glucose + alpha-maltotetraose ⇌ alpha-maltotriose + beta-maltose in the intracellular. MNXR39730_i (EC 2.4.1.25), no gene assigned.
- H2O + alpha-maltotriose ⇌ beta-maltose + alpha-D-glucose in the intracellular. MNXR39720_i (EC 3.2.1.20), no gene assigned.
- alpha,alpha-trehalose ⇌ beta-maltose in the intracellular. MNXR36980_i (EC 5.4.99.16), encoded by MetaCyc_GH46_2073_MONOMER.
- ADP + alpha-D-glucose ⇌ ADP-D-glucose + alpha-D-glucose in the intracellular. MNXR61972_i (EC 2.4.1.21), encoded by MetaCyc_GH46_612_MONOMER.
- alpha-D-glucose ⇌ starch in the intracellular. MNXR63373_i (EC 2.4.1.18), encoded by MetaCyc_GH46_1880_MONOMER.
- alpha-D-glucose ⇌ glycogen in the intracellular. MNXR61970_i (EC 2.4.1.18), encoded by MetaCyc_GH46_1880_MONOMER.
- glycogen ⇌ a glucosylated glycogenin in the intracellular. MNXR22897_i (EC 2.4.1.18), encoded by MetaCyc_GH46_1880_MONOMER.
- a glucosylated glycogenin + UDP ⇌ a glucosylated glycogenin + UDP-D-glucose(2-) in the intracellular. MNXR63367_i (EC 2.4.1.11), encoded by MetaCyc_GH46_612_MONOMER.
- H(+) + UDP + alpha,alpha-trehalose ⇌ D-glucopyranose + UDP-D-glucose(2-) in the intracellular. MNXR63785_i, encoded by MetaCyc_GH46_2073_MONOMER.
- H2O + alpha-D-glucose 1-phosphate(2-) ⇌ D-glucopyranose + phosphate in the intracellular. D-Glucose-1-phosphate phosphohydrolase (EC 3.1.3.10), no gene assigned.
- alpha-maltotetraose + alpha-D-glucose 1-phosphate(2-) ⇌ glycogen + phosphate in the intracellular. MNXR37145_i (EC 2.4.1.1), encoded by MetaCyc_GH46_2241_MONOMER.
- phosphate + alpha-D-glucose ⇌ alpha-D-glucose 1-phosphate(2-) + alpha-D-glucose in the intracellular. MNXR63885_i (EC 2.4.1.1), encoded by MetaCyc_GH46_2241_MONOMER.
- alpha,alpha-trehalose + phosphate ⇌ alpha-D-glucose 1-phosphate(2-) + alpha-D-glucose in the intracellular. alpha,alpha-trehalose:phosphate alpha-D-glucosyltransferase (EC 2.4.1.231), encoded by MetaCyc_GH46_2073_MONOMER.
- a long-linear glucan + phosphate ⇌ a long-linear glucan + alpha-D-glucose 1-phosphate(2-) in the intracellular. MNXR37629_i (EC 2.4.1.1), encoded by MetaCyc_GH46_2241_MONOMER.
- H(+) + alpha-D-galactose 1-phosphate(2-) + ADP ⇌ ATP + alpha-D-galactose in the intracellular. MNXR20373_i (EC 2.7.1.6), no gene assigned.
- beta-D-galactose ⇌ alpha-D-galactose in the intracellular. MNXR8754_i (EC 5.1.3.3, 5.1.3.-), encoded by MetaCyc_GH46_768_MONOMER.
- H2O + 1,8-diazacyclotetradecane-2,9-dione ⇌ N-(6-aminohexanoyl)-6-aminohexanoic acid zwitterion in the intracellular. 1,8-Diazacyclotetradecane-2,9-dione lactamhydrolase (EC 3.5.2.12), encoded by MetaCyc_GH46_241_MONOMER.
- an epoxyqueuosine34 in tRNA ⇌ queuosine at position 34 of a tRNA in the intracellular. MNXR49556_i, no gene assigned.
- cellodextrin ⇌ cellulose + H2O in the intracellular. MNXR49662_i (EC 3.2.1.4), encoded by MetaCyc_GH46_235_MONOMER.
- a peptidoglycan dimer (meso-diaminopimelate containing) + 2 H2O ⇌ a peptidoglycan with D,D cross-links (meso-diaminopimelate containing) + 2 D-alanine zwitterion + Undecaprenyl diphosphate in the intracellular. MNXR62348_i (EC 3.4.16.4), encoded by MetaCyc_GH46_182_MONOMER.
- D-alanine zwitterion + UDP-N-acetylmuramoyl-L-alanyl-D-glutamyl-meso-2,6-diaminoheptanedioate-D-alanine(4-) ⇌ UDP-N-acetylmuramoyl-L-alanyl-D-glutamyl-6-carboxy-L-lysyl-D-alanyl-D-alanine + H2O in the intracellular. UDP-N-acetylmuramoyl-L-alanyl-D-glutamyl-6-carboxy-L-lysyl-D-alanyl-D-alanine carboxypeptidase (EC 3.4.17.8), encoded by MetaCyc_GH46_182_MONOMER.
- UDP-N-acetylmuramoyl-L-alanyl-D-glutamyl-6-carboxy-L-lysyl-D-alanyl-D-alanine + trans,octacis-decaprenyl phosphate ⇌ N-acetylmuramoyl-pentapeptide-diphospho-decaprenol + UMP(2-) in the intracellular. MNXR62269_i (EC 2.7.8.-), encoded by MetaCyc_GH46_1867_MONOMER.
- H(+) + N-acetylglucosamine--N-acetylmuramyl-(pentapeptide) pyrophosphoryl-decaprenol + UDP ⇌ N-acetylmuramoyl-pentapeptide-diphospho-decaprenol + UDP-N-acetyl-alpha-D-glucosamine(2-) in the intracellular. MNXR62270_i (EC 2.4.1.227), no gene assigned.
- UDP-N-acetyl-alpha-D-glucosamine(2-) + ditrans,octacis-undecaprenyl phosphate ⇌ N-acetyl-D-glucosaminyldiphospho-ditrans,octacis-undecaprenol + UMP(2-) in the intracellular. UDP-N-acetyl-D-glucosamine:undecaprenyl-phosphate N-acetyl-D-glucosamine phosphotransferase (EC 2.7.8.33), encoded by MetaCyc_GH46_1592_MONOMER.
- UMP(2-) + H2O ⇌ uridine + phosphate in the intracellular. RXN-14025, encoded by MetaCyc_GH46_518_MONOMER.
- ditrans,octacis-undecaprenyl phosphate + UDP-N-acetylmuramoyl-L-alanyl-γ-D-glutamyl-L-lysyl-D-alanine ⇌ N-acetylmuramoyl-L-alanyl-γ-D-glutamyl-L-lysyl- D-alanyl-diphosphoundecaprenol + UMP(2-) in the intracellular. MNXR37391_i (EC 2.7.8.13), encoded by MetaCyc_GH46_1867_MONOMER.
- UDP-N-acetylmuramoyl-L-alanyl-gamma-D-glutamyl-L-lysyl-D-alanyl-D-alanine(3-) + ditrans,octacis-undecaprenyl phosphate ⇌ undecaprenyldiphosphonato-N-acetylmuramoyl-L-alanyl-D-gamma-glutamyl-L-lysyl-D-alanyl-D-alanine + UMP(2-) in the intracellular. MNXR36198_i (EC 2.7.8.13), encoded by MetaCyc_GH46_1867_MONOMER.
- H(+) + UDP + beta-D-ManNAcA-(1->4)-alpha-D-GlcNAc-1-diphospho-ditrans,octacis-undecaprenol ⇌ N-acetyl-D-glucosaminyldiphospho-ditrans,octacis-undecaprenol + UDP-N-acetyl-beta-D-mannosaminouronate in the intracellular. MNXR56888_i (EC 2.4.1.180), encoded by MetaCyc_GH46_1676_MONOMER.
- H(+) + a peptidoglycan with D,D cross-link (S. aureus) + 4 D-alanine zwitterion + Undecaprenyl diphosphate ⇌ 2 a peptidoglycan dimer (S. aureus) + 3 H2O in the intracellular. MNXR62278_i (EC 3.4.16.4), encoded by MetaCyc_GH46_182_MONOMER.
- H(+) + a peptidoglycan with D,D cross-link (E. faecium) + 4 D-alanine zwitterion + Undecaprenyl diphosphate ⇌ 2 a peptidoglycan dimer (E. faeciums) + 3 H2O in the intracellular. MNXR62358_i (EC 3.4.16.4), encoded by MetaCyc_GH46_182_MONOMER.
- D-alanine zwitterion + a N-acetylglucosamine--N-acetylmuramyl-(tetrapeptide) pyrophosphoryl-undecaprenol ⇌ a lipid II + H2O in the intracellular. MNXR19851_i (EC 3.4.16.4), encoded by MetaCyc_GH46_182_MONOMER.
- D-alanine zwitterion + UDP-N-acetylmuramoyl-L-alanyl-γ-D-glutamyl-L-lysyl-D-alanine ⇌ UDP-N-acetylmuramoyl-L-alanyl-gamma-D-glutamyl-L-lysyl-D-alanyl-D-alanine(3-) + H2O in the intracellular. MNXR35070_i (EC 3.4.17.14), encoded by MetaCyc_GH46_182_MONOMER.
- 4 H2O + 2 a peptidoglycan dimer (mycobacteria) ⇌ H(+) + a peptidoglycan with D,D cross-links (mycobacteria) + 4 D-alanine zwitterion + ω, mono-trans,octa-cis-decaprenyl diphosphate in the intracellular. MNXR21182_i, no gene assigned.
- H(+) + ω, mono-trans,octa-cis-decaprenyl diphosphate + a peptidoglycan dimer (mycobacteria) ⇌ 2 N-acetylglucosamine--N-acetylmuramyl-(pentapeptide) pyrophosphoryl-decaprenol in the intracellular. MNXR21372_i (EC 2.4.1.-), no gene assigned.
- 4 H2O + 2 a peptidoglycan dimer (mycobacteria) ⇌ H(+) + a peptidoglycan with L,D cross-links (mycobacteria) + 4 D-alanine zwitterion + ω, mono-trans,octa-cis-decaprenyl diphosphate in the intracellular. MNXR21181_i, no gene assigned.
- undecaprenyldiphosphonato-N-acetyl-(N-acetylglucosaminyl)muramoyl-L-alanyl-gamma-D-glutamyl-L-lysyl-D-alanyl-D-alanine + peptidoglycan ⇌ peptidoglycan + Undecaprenyl diphosphate in the intracellular. MNXR61525_i (EC 2.4.1.129), no gene assigned.
- H(+) + a peptidoglycan dimer (meso-diaminopimelate containing) + Undecaprenyl diphosphate ⇌ 2 N-acetylmuramoyl-L-alanyl-D-glutamyl-meso-2,6-diaminopimelyl-D-alanyl-D-alanine-diphosphoundecaprenyl-N-acetylglucosamine in the intracellular. MNXR63920_i (EC 2.4.1.129), no gene assigned.
- glycolaldehyde + 2-amino-6-(hydroxymethyl)-7,8-dihydropteridin-4-ol ⇌ 7,8-dihydromonapterin in the intracellular. MNXR62226_i (EC 4.1.2.25), encoded by MetaCyc_GH46_175_MONOMER.
- DNA combined with exogenous DNA to form a recombinational junction ⇌ resolution of recombinational junction formation of two intact strands in the intracellular. MNXR19655_i (EC 3.1.22.4), encoded by MetaCyc_GH46_451_MONOMER or MetaCyc_GH46_615_MONOMER.
- cleaved repressor LexA ⇌ repressor LexA in the intracellular. MNXR19906_i (EC 3.4.21.88), encoded by MetaCyc_GH46_3035_MONOMER.
- H2O + salicyl-6-hydroxy-2-cyclohexene-on-oyl ⇌ H(+) + salicyl alcohol + 6-hydroxy-2-cyclohexen-one-carboxylate in the intracellular. MNXR22021_i (EC 3.1.1.1), encoded by MetaCyc_GH46_426_MONOMER or MetaCyc_GH46_678_MONOMER or MetaCyc_GH46_2681_MONOMER.
- H2O + benzyl-6-hydroxy-2-cyclohexene-on-oyl ⇌ H(+) + benzyl alcohol + 6-hydroxy-2-cyclohexen-one-carboxylate in the intracellular. MNXR22022_i (EC 3.1.1.1), encoded by MetaCyc_GH46_426_MONOMER or MetaCyc_GH46_678_MONOMER or MetaCyc_GH46_2681_MONOMER.
- H2O + a tRNA precursor ⇌ mature tRNA + a single-stranded oligoribonucleotide in the intracellular. MNXR61653_i (EC 3.1.26.11), encoded by MetaCyc_GH46_279_MONOMER.
- H2O + methylacrylyl-CoA ⇌ 3-hydroxy-2-methylpropanoyl-CoA(4-) in the intracellular. MNXR62029_i (EC 4.2.1.17), encoded by MetaCyc_GH46_120_MONOMER or MetaCyc_GH46_1517_MONOMER or MetaCyc_GH46_2430_MONOMER or MetaCyc_GH46_2562_MONOMER or MetaCyc_GH46_190_MONOMER.
- H(+) + GMP(3-) + adenosylcobalamin 5'-phosphate ⇌ adenosylcobinamide-GDP + alpha-ribazole 5'-phosphate(2-) in the intracellular. MNXR11325_i (EC 2.7.8.26), encoded by MetaCyc_GH46_2929_MONOMER.
- H2O + c-di-GMP(2-) ⇌ H(+) + pGpG(3-) in the intracellular. cyclic bis(3->5')diguanylate 3-guanylylhydrolase (EC 3.1.4.52), encoded by MetaCyc_GH46_1659_MONOMER.
- peptidylproline (ω = 180) ⇌ peptidylproline (ω = 0) in the intracellular. MNXR49336_i (EC 5.2.1.8), encoded by MetaCyc_GH46_75_MONOMER or MetaCyc_GH46_243_MONOMER or MetaCyc_GH46_1089_MONOMER or MetaCyc_GH46_1871_MONOMER or MetaCyc_GH46_1925_MONOMER or MetaCyc_GH46_2513_MONOMER or MetaCyc_GH46_2595_MONOMER.
- S-methyl-5-thio-D-ribulose 1-phosphate(2-) ⇌ 1-methylthio-xylulose 5-phosphate: C6H11O7PS in the intracellular. RXN-14006, no gene assigned.
- 2 H2O + 2 a phenoxyl radical of a phenolic donor ⇌ a phenolic donor + hydrogen peroxide in the intracellular. MNXR20621_i (EC 1.11.1.7), encoded by MetaCyc_GH46_2836_MONOMER.
- H2O + phenoxy radical VI ⇌ 2 H(+) + phenoxy radical VII + hydrogen peroxide in the intracellular. MNXR21218_i (EC 1.11.2.-), encoded by MetaCyc_GH46_2836_MONOMER.
- H2O + phenoxy radical VI ⇌ phenoxy radical VIII + hydrogen peroxide in the intracellular. MNXR21219_i (EC 1.11.2.-), encoded by MetaCyc_GH46_2836_MONOMER.
- H2O + folate ⇌ 4-\{[(2-amino-4-hydroxypteridin-6-yl)methyl]amino\}benzoate + glutamate(1-) in the intracellular. MNXR12826_i (EC 3.4.17.11), encoded by MetaCyc_GH46_2545_MONOMER.
- a 3'-terminal unsaturated sugar + a 5'-phosphopolynucleotide ⇌ a DNA containing abasic site in the intracellular. MNXR20028_i (EC 4.2.99.18), encoded by MetaCyc_GH46_298_MONOMER or MetaCyc_GH46_954_MONOMER or MetaCyc_GH46_2487_MONOMER.
- an insertion sequence element IS30 ⇌ an insertion sequence IS30 with integrated transposon in the intracellular. MNXR24206_i (EC 2.7.7.-), encoded by MetaCyc_GH46_3219_MONOMER or MetaCyc_GH46_3231_MONOMER or MetaCyc_GH46_3232_MONOMER or MetaCyc_GH46_3234_MONOMER or MetaCyc_GH46_3235_MONOMER or MetaCyc_GH46_3065_MONOMER or MetaCyc_GH46_3079_MONOMER or MetaCyc_GH46_3115_MONOMER or MetaCyc_GH46_3117_MONOMER or MetaCyc_GH46_3160_MONOMER or MetaCyc_GH46_3161_MONOMER or MetaCyc_GH46_3171_MONOMER or MetaCyc_GH46_3174_MONOMER or MetaCyc_GH46_3189_MONOMER or MetaCyc_GH46_3191_MONOMER or MetaCyc_GH46_2766_MONOMER or MetaCyc_GH46_2943_MONOMER or MetaCyc_GH46_10_MONOMER or MetaCyc_GH46_149_MONOMER or MetaCyc_GH46_183_MONOMER or MetaCyc_GH46_184_MONOMER or MetaCyc_GH46_262_MONOMER or MetaCyc_GH46_687_MONOMER or MetaCyc_GH46_688_MONOMER or MetaCyc_GH46_893_MONOMER or MetaCyc_GH46_1004_MONOMER or MetaCyc_GH46_1005_MONOMER or MetaCyc_GH46_1223_MONOMER or MetaCyc_GH46_1314_MONOMER or MetaCyc_GH46_1325_MONOMER or MetaCyc_GH46_1410_MONOMER or MetaCyc_GH46_1411_MONOMER or MetaCyc_GH46_1487_MONOMER or MetaCyc_GH46_1553_MONOMER or MetaCyc_GH46_1622_MONOMER or MetaCyc_GH46_1623_MONOMER or MetaCyc_GH46_1648_MONOMER or MetaCyc_GH46_1682_MONOMER or MetaCyc_GH46_1683_MONOMER or MetaCyc_GH46_1794_MONOMER or MetaCyc_GH46_1960_MONOMER or MetaCyc_GH46_1965_MONOMER or MetaCyc_GH46_1966_MONOMER or MetaCyc_GH46_2064_MONOMER or MetaCyc_GH46_2268_MONOMER or MetaCyc_GH46_2372_MONOMER or MetaCyc_GH46_2373_MONOMER or MetaCyc_GH46_2474_MONOMER.
- GlcNAc-1,6-anhMurNAc-L-Ala-γ-D-Glu-DAP-D-Ala + H2O ⇌ N-acetyl-β-D-glucosamine(anhydrous)-N-acetylmuramate + L-alanyl-gamma-D-glutamyl-meso-diaminopimelate-D-alanine in the intracellular. MNXR24228_i (EC 3.5.1.28), encoded by MetaCyc_GH46_3215_MONOMER or MetaCyc_GH46_1416_MONOMER or MetaCyc_GH46_1663_MONOMER or MetaCyc_GH46_2443_MONOMER.
- ATP + cob(I)yrinate a,c-diamide ⇌ adenosylcob(III)yrinate a,c-diamide + triphosphate(4-) in the intracellular. MNXR62102_i (EC 2.5.1.17), encoded by MetaCyc_GH46_3068_MONOMER.
- H2O + adenosylcobalamin 5'-phosphate ⇌ adenosylcobalamin + phosphate in the intracellular. MNXR9339_i (EC 3.1.3.73), no gene assigned.
- a DNA segment ⇌ a DNA segment in reverse orientation in the intracellular. MNXR24194_i (EC 5.99.1.-), encoded by MetaCyc_GH46_3220_MONOMER or MetaCyc_GH46_3162_MONOMER or MetaCyc_GH46_2846_MONOMER or MetaCyc_GH46_2389_MONOMER.
- a 3' half-tRNA molecule with a hydroxyl on its 5' end ⇌ a ligated tRNA in the intracellular. MNXR24190_i (EC 6.5.1.-), encoded by MetaCyc_GH46_2388_MONOMER.
- H(+) + D-hexose 6-phosphate + ADP ⇌ D-hexose + ATP in the intracellular. ATP:D-hexose 6-phosphotransferase (EC 2.7.1.1), encoded by MetaCyc_GH46_2345_MONOMER.
- a tRNA pseudouridine38-40 ⇌ a tRNA uridine38-40 in the intracellular. MNXR48354_i (EC 5.4.99.12), encoded by MetaCyc_GH46_987_MONOMER or MetaCyc_GH46_1353_MONOMER or MetaCyc_GH46_2339_MONOMER.
- 3-oxo-Δ4-cholyl-CoA ⇌ 3-oxo-Δ4,6-cholyl-CoA + H2O in the intracellular. MNXR20164_i (EC 4.2.1.106), no gene assigned.
- (S)-methylmalonyl-CoA ⇌ (R)-methylmalonyl-CoA in the intracellular. MNXR62032_i (EC 5.1.99.1), no gene assigned.
- H2O + 3-trans,5-cis-tetradecadienoyl-CoA ⇌ H(+) + CoA + 3-trans,5-cis-tetradecadienoate in the intracellular. MNXR63918_i (EC 3.1.2.-), no gene assigned.
- 3-trans,5-cis-tetradecadienoyl-CoA ⇌ 2-trans,5-cis-tetradecadienoyl-CoA in the intracellular. MNXR63919_i, no gene assigned.
- H2O + 2-trans,5-cis-tetradecadienoyl-CoA ⇌ 3-hydroxy-5-cis-tetradecenoyl-CoA in the intracellular. MNXR24269_i, encoded by MetaCyc_GH46_120_MONOMER or MetaCyc_GH46_1517_MONOMER or MetaCyc_GH46_2430_MONOMER or MetaCyc_GH46_2562_MONOMER.
- (S)-4,5-dihydroxypentane-2,3-dione ⇌ (2S,4S)-2-methyl-2,4-dihydroxydihydrofuran-3-one in the intracellular. MNXR20792_i, no gene assigned.
- H2O + (2S,4S)-2-methyl-2,4-dihydroxydihydrofuran-3-one ⇌ (2S,4S)-2-methyl-2,3,3,4-tetrahydroxytetrahydrofuran in the intracellular. MNXR20794_i, no gene assigned.
- (R)-methylmalonate-semialdehyde ⇌ (S)-methylmalonate semialdehyde in the intracellular. RXN-14056, no gene assigned.
- 2-Hydroxy-2,4-pentadienoate ⇌ (3Z)-2-oxopent-3-enoate in the intracellular. MNXR63002_i, no gene assigned.
- (S)-4,5-dihydroxypentane-2,3-dione ⇌ (2R,4S)-2-methyl-2,4-dihydroxydihydrofuran-3-one in the intracellular. MNXR62124_i, no gene assigned.
- H2O + (2R,4S)-2-methyl-2,4-dihydroxydihydrofuran-3-one ⇌ (2R,4S)-2-methyltetrahydrofuran-2,3,3,4-tetrol in the intracellular. MNXR62125_i, no gene assigned.
- cyclic- 3,4-O-oxalyl-L-threonate ⇌ cyclic-2,3-O-oxalyl-L-threonate in the intracellular. MNXR22400_i, no gene assigned.
- 2,3-diketogulonate ⇌ 2-carboxy-L-xylonolactone in the intracellular. MNXR22398_i, no gene assigned.
- H2O + 2-carboxy-L-xylonolactone ⇌ H(+) + 2-carboxy-L-threo-pentonate in the intracellular. MNXR22399_i, no gene assigned.
- H(+) + N-acetyl-D-glucosamine 6-phosphate + ADP ⇌ N-acetyl-beta-D-glucosamine + ATP in the intracellular. MNXR20567_i (EC 2.7.1.59), no gene assigned.
- H2O + 1,6-anhydro-N-acetyl-beta-muramate + ATP ⇌ H(+) + N-acetyl-beta-muramate 6-phosphate + ADP in the intracellular. ATP:1,6-anhydro-N-acetylmuramate 6-phosphotransferase (EC 2.7.1.170), no gene assigned.
- beta-lactam + H2O ⇌ a substituted β-amino acid in the intracellular. beta-Lactamhydrolase (EC 3.5.2.6), encoded by MetaCyc_GH46_444_MONOMER or MetaCyc_GH46_2019_MONOMER.
- ADP-D-ribosyl-(dinitrogen reductase) ⇌ a dinitrogen reductase + ADP-D-ribose in the intracellular. MNXR19817_i (EC 3.2.2.24), encoded by MetaCyc_GH46_1991_MONOMER.
- ADP + single-stranded DNA + phosphate ⇌ a supercoiled duplex DNA + ATP in the intracellular. MNXR63871_i, encoded by MetaCyc_GH46_563_MONOMER or MetaCyc_GH46_1602_MONOMER or MetaCyc_GH46_1949_MONOMER.
- ATP + double-stranded DNA ⇌ a negatively supercoiled DNA + ADP + phosphate in the intracellular. MNXR61838_i (EC 5.99.1.3), encoded by MetaCyc_GH46_930_MONOMER or MetaCyc_GH46_1946_MONOMER.
- a negatively supercoiled DNA ⇌ a relaxed DNA in the intracellular. MNXR20040_i (EC 5.99.1.2), encoded by MetaCyc_GH46_1403_MONOMER.
- H2O + a protein-L-tyrosine phosphate ⇌ a [protein]-L-tyrosine + phosphate in the intracellular. MNXR20666_i (EC 3.1.3.48), encoded by MetaCyc_GH46_1945_MONOMER.
- double-stranded DNA ⇌ a 5'-phosphooligonucleotide in the intracellular. MNXR63859_i (EC 3.1.11.5), encoded by MetaCyc_GH46_1934_MONOMER.
- amino-parathion: C10H16NO3PS + H2O ⇌ H(+) + diethylthiophosphate + 4-aminophenol in the intracellular. AMINOPARATHION-PHOSPHATASE-RXN, encoded by MetaCyc_GH46_956_MONOMER.
- H2O + parathion-methyl ⇌ 2 H(+) + dimethylthiophosphate + 4-nitrophenolate in the intracellular. MNXR23433_i (EC 3.1.8.1), encoded by MetaCyc_GH46_956_MONOMER.
- H(+) + 2-chloro-4-methyl-cis,cis-muconate ⇌ 5-chloro-3-methyl-cis-dienelactone in the intracellular. MNXR24072_i, encoded by MetaCyc_GH46_1903_MONOMER.
- (6R)-5,10-methenyltetrahydrofolate + ADP + phosphate ⇌ (6S)-5-formyltetrahydrofolate(2-) + ATP in the intracellular. MNXR2316_i (EC 6.3.3.2), no gene assigned.
- a tRNA pseudouridine32 ⇌ a tRNA uridine32 in the intracellular. MNXR9193_i (EC 5.4.99.28), encoded by MetaCyc_GH46_1821_MONOMER.
- a 23S rRNA pseudouridine2457 ⇌ a 23S rRNA uridine2457 in the intracellular. MNXR9197_i (EC 5.4.99.20), encoded by MetaCyc_GH46_1821_MONOMER.
- a pseudouridine2605 in 23S rRNA ⇌ a 23S rRNA uridine2605 in the intracellular. MNXR9199_i (EC 5.4.99.22), encoded by MetaCyc_GH46_920_MONOMER or MetaCyc_GH46_1821_MONOMER.
- a 23S rRNA pseudouridine955/2504/2580 ⇌ a 23S rRNA uridine955/2504/2580 in the intracellular. MNXR21745_i (EC 5.4.99.24), encoded by MetaCyc_GH46_1821_MONOMER.
- a 23S rRNA pseudouridine2604 ⇌ a uridine2604 in 23S rRNA in the intracellular. MNXR9198_i (EC 5.4.99.21), encoded by MetaCyc_GH46_1821_MONOMER.
- a 23S rRNA pseudouridine1911/1915/1917 ⇌ a 23S rRNA uridine1911/1915/1917 in the intracellular. MNXR21744_i (EC 5.4.99.23), encoded by MetaCyc_GH46_1821_MONOMER.
- N(6)-acetyl-L-lysine zwitterion + a deacetylated histone ⇌ an acetylated histone in the intracellular. MNXR19964_i (EC 3.5.1.98), encoded by MetaCyc_GH46_855_MONOMER.
- H(+) + ADP + beta-D-fructofuranose 6-phosphate(2-) ⇌ keto-D-fructose + ATP in the intracellular. MNXR37417_i (EC 2.7.1.4), encoded by MetaCyc_GH46_749_MONOMER.
- H(+) + urea + L-canaline ⇌ L-canavanine + H2O in the intracellular. MNXR22554_i (EC 3.5.3.1), encoded by MetaCyc_GH46_672_MONOMER.
- glycine + L-tyrosine zwitterion + L-aspartate(1-) + L-lysinium(1+) + L-threonine zwitterion + L-isoleucine zwitterion + L-leucine zwitterion + L-valine zwitterion + L-argininium(1+) + L-asparagine zwitterion + glutamate(1-) + L-glutamine zwitterion + L-proline + L-histidine zwitterion + L-alanine zwitterion + L-serine + L-cysteine zwitterion + L-methionine zwitterion + L-phenylalanine + L-tryptophan zwitterion + AMP + GMP(3-) + CMP + UMP(2-) + dAMP + dGMP(2-) + dCMP(2-) + dTMP + glycogen + ATP → ADP + phosphate + biomass in the biomass. BIOMASS_REACTION, no gene assigned.
- ATP + long chain polyphosphate ⇌ long chain polyphosphate + ADP in the intracellular. MNXR20651_i (EC 2.7.4.1), encoded by MetaCyc_GH46_1972_MONOMER.
- H2O + long chain polyphosphate ⇌ long chain polyphosphate + phosphate in the intracellular. MNXR20341_i (EC 3.6.1.11), encoded by MetaCyc_GH46_2876_MONOMER.
- hydrogen peroxide + 2 Betanidin ⇌ betanidin quinone + 2 H2O + Betanidin in the intracellular. MNXR63593_i (EC 1.11.1.7), encoded by MetaCyc_GH46_2836_MONOMER.
- polypeptide ⇌ 2 polypeptide in the intracellular. MNXR19827_i (EC 3.4.11.-, 3.4.11.2, 3.4.21.-), encoded by MetaCyc_GH46_3127_MONOMER or MetaCyc_GH46_2755_MONOMER or MetaCyc_GH46_2974_MONOMER or MetaCyc_GH46_3032_MONOMER or MetaCyc_GH46_310_MONOMER or MetaCyc_GH46_337_MONOMER or MetaCyc_GH46_766_MONOMER or MetaCyc_GH46_834_MONOMER or MetaCyc_GH46_1010_MONOMER or MetaCyc_GH46_1488_MONOMER or MetaCyc_GH46_1566_MONOMER or MetaCyc_GH46_1788_MONOMER or MetaCyc_GH46_1970_MONOMER or MetaCyc_GH46_2371_MONOMER or MetaCyc_GH46_2374_MONOMER.